One subsystem of AGORA2 Streptococcus parauberis KRS 02083, a genome-scale metabolic model of Streptococcus parauberis KRS 02083, version 2.01: 13 reactions and 24 genes.

reaction | equation | compartment | EC | gene rule | PMID
6-phospho-beta-galactosidase | H2O + Lactose 6-phosphate <-> 6-Phospho-D-galactose + D-glucose | cytosol | 3.2.1.85 | - | -
6-phospho-beta-galactosidase | H2O + Lactose 6-phosphate <-> 6-Phospho-D-galactose + beta D-glucose | cytosol | 3.2.1.85 | WP_003108999.1 or WP_003108995.1 or SPJ1_RS10780 or SPJ1_RS10800 | -
galactose-6-phosphate isomerase | 6-Phospho-D-galactose <-> D-Tagatose 6-phosphate | cytosol | 5.3.1.26 | SPJ1_RS10825 or SPJ1_RS10820 | -
3-Ketolactose galactohydrolase | 3-Ketolactose + H2O <-> 3-Keto-beta-D-galactose + beta D-glucose | cytosol | - | SPJ1_RS08725 or WP_004234486.1 or WP_004235422.1 or SPJ1_RS01340 | -
2-dehydro-3-deoxy-6-phosphogalactonate aldolase | 2-Dehydro-3-deoxy-D-galactonate 6-phosphate <-> Glyceraldehyde 3-phosphate + Pyruvate | cytosol | 4.1.2.21 | SPJ1_RS03290 or WP_003104931.1 | -
Tagatose-bisphosphate aldolase | D-Tagatose 1,6-biphosphate <-> Dihydroxyacetone phosphate + Glyceraldehyde 3-phosphate | cytosol | 4.1.2.40 | SPJ1_RS01350 or SPJ1_RS10810 | -
b-galactosidase | H2O + Lactose -> D-Galactose + D-glucose | cytosol | 3.2.1.23 | (SPJ1_RS01340 or SPJ1_RS08725 or WP_004235422.1 or WP_004234486.1) or (SPJ1_RS08725 or WP_004235422.1 or WP_004234486.1 or SPJ1_RS01340) | -
Galactokinase | ATP + D-Galactose -> ADP + D-galactopyranose 1-phosphate + H+ | cytosol | 2.7.1.6 | WP_004235285.1 or SPJ1_RS08385 | -
Galactose-1-Phosphate Uridylyltransferase | D-galactopyranose 1-phosphate + H+ + UTP <-> Diphosphate + UDP-D-galactose(2-) | cytosol | 2.7.7.10, 2.7.7.64 | SPJ1_RS08380 or WP_004235283.1 | -
UDPglucose 4-Epimerase | UDPglucose <-> UDP-D-galactose(2-) | cytosol | 5.1.3.2 | SPJ1_RS08375 or WP_003108310.1 or SPJ1_RS05455 | -
UDPglucose-Hexose-1-Phosphate Uridylyltransferase | D-galactopyranose 1-phosphate + UDPglucose <-> D-Glucose 1-phosphate + UDP-D-galactose(2-) | cytosol | 2.7.7.12 | - | -
UTP-Glucose-1-Phosphate Uridylyltransferase | D-Glucose 1-phosphate + H+ + UTP <-> Diphosphate + UDPglucose | cytosol | 2.7.7.9 | WP_004235122.1 or SPJ1_RS07195 | -
1,4-Lactone hydroxyacylhydrolase | 1,4-Lactone + H2O <-> 4-Hydroxyacid + H+ | cytosol | - | WP_003105422.1 | -

Subsystem: Galactose metabolism